One subsystem of lactis_quercetin (AndrasHartmann/OptPipe), a genome-scale metabolic model of Lactococcus lactis: 4 reactions and 4 genes.

1. Hydroxymethylglutaryl CoA reductase, EC 1.1.1.34
   Coenzyme_A + R Mevalonate + 2 NADP+ <=> 2 H + Hydroxymethylglutaryl_CoA + 2 Nicotinamide adenine dinucleotide phosphate reduced  (cytoplasm)
   Genes: llmg_0931

2. mevalonate kinase
   ATP + R Mevalonate => R 5 Phosphomevalonate + ADP + H  (cytoplasm)
   Genes: llmg_0425

3. phosphomevalonate kinase, EC 2.7.4.2
   R 5 Phosphomevalonate + ATP => R 5 Diphosphomevalonate + ADP  (cytoplasm)
   Genes: llmg_0427

4. diphosphomevalonate decarboxylase, EC 4.1.1.33
   R 5 Diphosphomevalonate + ATP => ADP + CO2 + Isopentenyl_diphosphate + Phosphate  (cytoplasm)
   Genes: llmg_0426

Subsystem: Sterol Biosynthesis